Fatty acid biosynthesis in Escherichia coli 93 0055
Subsystem of AGORA2 Escherichia coli 93 0055, a genome-scale metabolic model of Escherichia coli 93 0055, version 2.01. It holds 3 reactions and 2 genes.

1. 3-Hydroxy-OPC4-CoA :NAD+ Oxidoreductase
   3-Hydroxy-OPC4-CoA + Nicotinamide adenine dinucleotide ⇌ 3-Oxo-OPC4-CoA + proton + Nicotinamide adenine dinucleotide - reduced  (cytosol)
   Genes: BE32_RS03445 or BE32_RS10950

2. 3-Hydroxy-OPC6-CoA:NAD+ Oxidoreductase
   3-Hydroxy-OPC6-CoA + Nicotinamide adenine dinucleotide ⇌ 3-Oxo-OPC6-CoA + proton + Nicotinamide adenine dinucleotide - reduced  (cytosol)
   Genes: BE32_RS03445 or BE32_RS10950

3. 3-Hydroxy-OPC8-CoA:NAD+ Oxidoreductase
   3-Hydroxy-OPC8-CoA + Nicotinamide adenine dinucleotide ⇌ 3-Oxo-OPC8-CoA + proton + Nicotinamide adenine dinucleotide - reduced  (cytosol)
   Genes: BE32_RS10950 or BE32_RS03445